One subsystem of blankName (QuantitativeBiology/ai-hackathon-humangem), a genome-scale metabolic model of Homo sapiens: 57 reactions and 3 genes.

reaction | equation | compartment | EC | gene rule | PMID
Acetyl-CoA:carnitine O-acetyltransferase | CoA + O-acetylcarnitine <-> acetyl-CoA + L-carnitine | cytosol | 2.3.1.21 | CPT1A or CPT1C or CPT1B | 14598172, 2351134, 6361812, 8132483
MAR00159 | butyryl-CoA + L-carnitine <-> CoA + O-butanoylcarnitine | cytosol | 2.3.1.21 | CPT1A or CPT1C or CPT1B | 12133002, 4475632, 5810070
MAR02594 | CoA + O-propanoylcarnitine <-> L-carnitine + propanoyl-CoA | cytosol | 2.3.1.21 | CPT1A or CPT1C or CPT1B | 12133002, 4475632, 5810070
palmitoyl-CoA:L-carnitine O-palmitoyltransferase | CoA + malonyl-carnitine <-> L-carnitine + malonyl-CoA | cytosol | 2.3.1.21 | CPT1A or CPT1C or CPT1B | 1735445, 1988962, 2355017, 6361812, 7892212
MAR02602 | CoA + dodecanoylcarnitine <-> lauroyl-CoA + L-carnitine | cytosol | 2.3.1.21 | CPT1A or CPT1C or CPT1B | 12828998, 9498103, 3955080
MAR02605 | CoA + tridecanoylcarnitine <-> L-carnitine + tridecanoyl-CoA | cytosol | 2.3.1.21 | CPT1A or CPT1C or CPT1B | -
MAR02608 | CoA + tetradecanoylcarnitine <-> L-carnitine + myristoyl-CoA | cytosol | 2.3.1.21 | CPT1A or CPT1C or CPT1B | -
MAR02611 | (9E)-tetradecenoyl-CoA + L-carnitine <-> CoA + tetradecenoylcarnitine(5) | cytosol | 2.3.1.21 | CPT1A or CPT1C or CPT1B | -
MAR02614 | (7Z)-tetradecenoyl-CoA + L-carnitine <-> CoA + tetradecenoylcarnitine(7) | cytosol | 2.3.1.21 | CPT1A or CPT1C or CPT1B | -
MAR02620 | 5-tetradecenoyl-CoA + L-carnitine <-> CoA + tetradecenoylcarnitine(9) | cytosol | 2.3.1.21 | CPT1A or CPT1C or CPT1B | -
MAR02623 | CoA + pentadecanoylcarnitine <-> L-carnitine + pentadecanoyl-CoA | cytosol | 2.3.1.21 | CPT1A or CPT1C or CPT1B | -
palmitoyl-CoA:L-carnitine O-palmitoyltransferase | CoA + L-palmitoylcarnitine <-> L-carnitine + palmitoyl-CoA | cytosol | 2.3.1.21 | CPT1A or CPT1C or CPT1B | 1735445, 1988962, 2355017, 6361812, 7892212, 14517221, 9691089, 11790793, 14711372, 11356169, 9344464
MAR02633 | 7-hexadecenoyl-CoA + L-carnitine <-> CoA + hexadecenoylcarnitine(9) | cytosol | 2.3.1.21 | CPT1A or CPT1C or CPT1B | -
palmitoyl-CoA:L-carnitine O-palmitoyltransferase | CoA + palmitoleoyl-carnitine <-> L-carnitine + palmitoleoyl-CoA | cytosol | 2.3.1.21 | CPT1A or CPT1C or CPT1B | 1735445, 1988962, 2355017, 6361812, 7892212
MAR02642 | CoA + heptadecanoylcarnitine <-> heptadecanoyl-CoA + L-carnitine | cytosol | 2.3.1.21 | CPT1A or CPT1C or CPT1B | -
MAR02648 | (10Z)-heptadecenoyl-CoA + L-carnitine <-> CoA + heptadecenoylcarnitine(7) | cytosol | 2.3.1.21 | CPT1A or CPT1C or CPT1B | -
MAR02651 | 9-heptadecenoyl-CoA + L-carnitine <-> CoA + heptadecenoylcarnitine(8) | cytosol | 2.3.1.21 | CPT1A or CPT1C or CPT1B | -
MAR02654 | CoA + stearoylcarnitine <-> L-carnitine + stearoyl-CoA | cytosol | 2.3.1.21 | CPT1A or CPT1C or CPT1B | -
MAR02657 | (13Z)-octadecenoyl-CoA + L-carnitine <-> CoA + octadecenoylcarnitine(5) | cytosol | 2.3.1.21 | CPT1A or CPT1C or CPT1B | -
MAR02660 | CoA + octadecenoylcarnitine(7) <-> cis-vaccenoyl-CoA + L-carnitine | cytosol | 2.3.1.21 | CPT1A or CPT1C or CPT1B | -
MAR02663 | CoA + L-oleoylcarnitine <-> L-carnitine + oleoyl-CoA | cytosol | 2.3.1.21 | CPT1A or CPT1C or CPT1B | 1735445, 1988962, 2355017, 6361812, 7892212
MAR02666 | (9E)-octadecenoyl-CoA + L-carnitine <-> (9E)-octadecenoylcarnitine + CoA | cytosol | 2.3.1.21 | CPT1A or CPT1C or CPT1B | -
MAR02669 | (7Z)-octadecenoyl-CoA + L-carnitine <-> CoA + octadecenoylcarnitine(11) | cytosol | 2.3.1.21 | CPT1A or CPT1C or CPT1B | -
MAR02672 | (6Z,9Z)-octadecadienoyl-CoA + L-carnitine <-> (6Z,9Z)-octadecadienoylcarnitine + CoA | cytosol | 2.3.1.21 | CPT1A or CPT1C or CPT1B | -
MAR02675 | CoA + nonadecanoylcarnitine <-> L-carnitine + nonadecanoyl-CoA | cytosol | 2.3.1.21 | CPT1A or CPT1C or CPT1B | -
MAR02678 | CoA + eicosanoylcarnitine <-> eicosanoyl-CoA + L-carnitine | cytosol | 2.3.1.21 | CPT1A or CPT1C or CPT1B | -
MAR02681 | (13Z)-eicosenoyl-CoA + L-carnitine <-> CoA + eicosenoylcarnitine(7) | cytosol | 2.3.1.21 | CPT1A or CPT1C or CPT1B | -
MAR02684 | (11Z)-eicosenoyl-CoA + L-carnitine <-> CoA + eicosenoylcarnitine(9) | cytosol | 2.3.1.21 | CPT1A or CPT1C or CPT1B | -
MAR02687 | 9-eicosenoyl-CoA + L-carnitine <-> CoA + eicosenoylcarnitine(11) | cytosol | 2.3.1.21 | CPT1A or CPT1C or CPT1B | -
MAR02690 | (8Z,11Z)-eicosadienoyl-CoA + L-carnitine <-> (8Z,11Z)-eicosadienoylcarnitine + CoA | cytosol | 2.3.1.21 | CPT1A or CPT1C or CPT1B | -
MAR02693 | (5Z,8Z,11Z)-eicosatrienoyl-CoA + L-carnitine <-> (5Z,8Z,11Z)-eicosatrienoylcarnitine + CoA | cytosol | 2.3.1.21 | CPT1A or CPT1C or CPT1B | -
MAR02699 | CoA + heneicosanoylcarnitine <-> heneicosanoyl-CoA + L-carnitine | cytosol | 2.3.1.21 | CPT1A or CPT1C or CPT1B | -
MAR02702 | CoA + docosanoylcarnitine <-> docosanoyl-CoA + L-carnitine | cytosol | 2.3.1.21 | CPT1A or CPT1C or CPT1B | -
MAR02705 | (13Z)-docosenoyl-CoA + L-carnitine <-> CoA + docosenoylcarnitine | cytosol | 2.3.1.21 | CPT1A or CPT1C or CPT1B | -
MAR02708 | (11Z)-docosenoyl-CoA + L-carnitine <-> CoA + docosenoylcarnitine(11) | cytosol | 2.3.1.21 | CPT1A or CPT1C or CPT1B | -
MAR02711 | CoA + octadecatrienoylcarnitine <-> L-carnitine + linolenoyl-CoA | cytosol | 2.3.1.21 | CPT1A or CPT1C or CPT1B | -
MAR02714 | (6Z,9Z,12Z,15Z)-octadecatetraenoyl-CoA + L-carnitine <-> (6Z,9Z,12Z,15Z)-octadecatetraenoylcarnitine + CoA | cytosol | 2.3.1.21 | CPT1A or CPT1C or CPT1B | -
MAR02717 | (8Z,11Z,14Z,17Z)-eicosatetraenoyl-CoA + L-carnitine <-> (8Z,11Z,14Z,17Z)-eicosatetraenoylcarnitine + CoA | cytosol | 2.3.1.21 | CPT1A or CPT1C or CPT1B | -
MAR02720 | (5Z,8Z,11Z,14Z,17Z)-eicosapentaenoyl-CoA + L-carnitine <-> (5Z,8Z,11Z,14Z,17Z)-eicosapentaenoylcarnitine + CoA | cytosol | 2.3.1.21 | CPT1A or CPT1C or CPT1B | -
MAR02726 | (7Z,10Z,13Z,16Z,19Z)-docosapentaenoyl-CoA + L-carnitine <-> (7Z,10Z,13Z,16Z,19Z)-docosapentaenoylcarnitine + CoA | cytosol | 2.3.1.21 | CPT1A or CPT1C or CPT1B | -
MAR02730 | (4Z,7Z,10Z,13Z,16Z,19Z)-docosahexaenoyl-CoA + L-carnitine <-> CoA + docosahexaenoylcarnitine | cytosol | 2.3.1.21 | CPT1A or CPT1C or CPT1B | -
MAR02733 | (11Z,14Z,17Z)-eicosatrienoyl-CoA + L-carnitine <-> (11Z,14Z,17Z)-eicosatrienoylcarnitine + CoA | cytosol | 2.3.1.21 | CPT1A or CPT1C or CPT1B | -
MAR02736 | 13,16,19-docosatrienoyl-CoA + L-carnitine <-> 13,16,19-docosatrienoylcarnitine + CoA | cytosol | 2.3.1.21 | CPT1A or CPT1C or CPT1B | -
MAR02739 | 10,13,16,19-docosatetraenoyl-CoA + L-carnitine <-> 10,13,16,19-docosatetraenoylcarnitine + CoA | cytosol | 2.3.1.21 | CPT1A or CPT1C or CPT1B | -
palmitoyl-CoA:L-carnitine O-palmitoyltransferase | CoA + linoleic-carnitine <-> L-carnitine + linoleoyl-CoA | cytosol | 2.3.1.21 | CPT1A or CPT1C or CPT1B | 1735445, 1988962, 2355017, 6361812, 7892212
MAR02746 | CoA + gamma-linolenoylcarnitine <-> gamma-linolenoyl-CoA + L-carnitine | cytosol | 2.3.1.21 | CPT1A or CPT1C or CPT1B | -
MAR02752 | CoA + eicosatrienoylcarnitine <-> dihomo-gamma-linolenoyl-CoA + L-carnitine | cytosol | 2.3.1.21 | CPT1A or CPT1C or CPT1B | -
palmitoyl-CoA:L-carnitine O-palmitoyltransferase | arachidonyl-carnitine + CoA <-> arachidonyl-CoA + L-carnitine | cytosol | 2.3.1.21 | CPT1A or CPT1C or CPT1B | 1735445, 1988962, 2355017, 6361812, 7892212
MAR02759 | (7Z,10Z,13Z,16Z)-docosatetraenoyl-CoA + L-carnitine <-> CoA + ocosatetraenoylcarnitine | cytosol | 2.3.1.21 | CPT1A or CPT1C or CPT1B | -
MAR02762 | (4Z,7Z,10Z,13Z,16Z)-docosapentaenoyl-CoA + L-carnitine <-> (4Z,7Z,10Z,13Z,16Z)-docosapentaenoylcarnitine + CoA | cytosol | 2.3.1.21 | CPT1A or CPT1C or CPT1B | -
MAR02768 | (11Z,14Z)-eicosadienoyl-CoA + L-carnitine <-> CoA + eicosadienoylcarnitine | cytosol | 2.3.1.21 | CPT1A or CPT1C or CPT1B | -
MAR02771 | (13Z,16Z)-docosadienoyl-CoA + L-carnitine <-> (13Z,16Z)-docosadienoylcarnitine + CoA + H+ | cytosol | 2.3.1.21 | CPT1A or CPT1C or CPT1B | -
MAR02774 | 10,13,16-docosatrienoyl-CoA + L-carnitine <-> 10,13,16-docosatrienoylcarnitine + CoA | cytosol | 2.3.1.21 | CPT1A or CPT1C or CPT1B | -
MAR02877 | 12,15,18,21-tetracosatetraenoyl-CoA + L-carnitine <-> 12,15,18,21-tetracosatetraenoylcarnitine + CoA | cytosol | 2.3.1.21 | CPT1A or CPT1C or CPT1B | -
Octanoyl-CoA:L-carnitine O-octanoyltransferase | CoA + L-octanoylcarnitine <-> L-carnitine + octanoyl-CoA | cytosol | 2.3.1.21 | CPT1A or CPT1C or CPT1B | 1735445, 1988962, 2355017, 6361812, 7892212
MAR03521 | 4(R),8-dimethyl-nonanoyl-CoA + L-carnitine <-> 4,8-dimethylnonanoylcarnitine + CoA | cytosol | - | - | -
MAR08419 | 2(S),6-dimethyl-heptanoyl-CoA + L-carnitine <-> 2,6-dimethylheptanoyl-carnitine + CoA | cytosol | - | - | -

Subsystem: Carnitine shuttle (cytosolic)